A KEGG organism pathway
Organism: Candidatus Kinetoplastidibacterium crithidiae TCC036E (Prokaryotes > Bacteria > Betaproteobacteria > Kinetoplastidibacterium)
Projected from a reference pathway through KEGG orthologs, so not all of it need apply to this organism.

## Reaction sequence 1
1. L-Aspartate => 4-Phospho-L-aspartate. ATP + L-Aspartate <=> ADP + 4-Phospho-L-aspartate (R00480, EC 2.7.2.4). Catalysed by aspartate kinase: CDEE_0401.
2. 4-Phospho-L-aspartate => L-Aspartate 4-semialdehyde. L-Aspartate 4-semialdehyde + Orthophosphate + NADP+ <=> 4-Phospho-L-aspartate + NADPH + H+ (R02291, EC 1.2.1.11). Catalysed by aspartate-semialdehyde dehydrogenase: CDEE_0466.
3. L-Aspartate 4-semialdehyde => (2S,4S)-4-Hydroxy-2,3,4,5-tetrahydrodipicolinate. L-Aspartate 4-semialdehyde + Pyruvate <=> (2S,4S)-4-Hydroxy-2,3,4,5-tetrahydrodipicolinate + H2O (R10147, EC 4.3.3.7). Catalysed by 4-hydroxy-tetrahydrodipicolinate synthase: CDEE_0382.
4. (2S,4S)-4-Hydroxy-2,3,4,5-tetrahydrodipicolinate => 2,3,4,5-Tetrahydrodipicolinate. 2,3,4,5-Tetrahydrodipicolinate + NAD+ + H2O <=> (2S,4S)-4-Hydroxy-2,3,4,5-tetrahydrodipicolinate + NADH + H+ (R04198, EC 1.17.1.8). Catalysed by 4-hydroxy-tetrahydrodipicolinate reductase: CDEE_0840. Alternatively: 2,3,4,5-Tetrahydrodipicolinate + NADP+ + H2O <=> (2S,4S)-4-Hydroxy-2,3,4,5-tetrahydrodipicolinate + NADPH + H+ (R04199, EC 1.17.1.8). Catalysed by 4-hydroxy-tetrahydrodipicolinate reductase: CDEE_0840.
5. 2,3,4,5-Tetrahydrodipicolinate => N-Succinyl-2-L-amino-6-oxoheptanedioate. Succinyl-CoA + 2,3,4,5-Tetrahydrodipicolinate + H2O <=> CoA + N-Succinyl-2-L-amino-6-oxoheptanedioate (R04365, EC 2.3.1.117). Catalysed by 2,3,4,5-tetrahydropyridine-2,6-dicarboxylate N-succinyltransferase: CDEE_0485.
6. N-Succinyl-2-L-amino-6-oxoheptanedioate => N-Succinyl-LL-2,6-diaminoheptanedioate. N-Succinyl-LL-2,6-diaminoheptanedioate + 2-Oxoglutarate <=> N-Succinyl-2-L-amino-6-oxoheptanedioate + L-Glutamate (R04475, EC 2.6.1.17). Catalysed by acetylornithine/N-succinyldiaminopimelate aminotransferase: CDEE_0217; N-succinyldiaminopimelate aminotransferase: CDEE_0486.
7. N-Succinyl-LL-2,6-diaminoheptanedioate => LL-2,6-Diaminoheptanedioate. N-Succinyl-LL-2,6-diaminoheptanedioate + H2O <=> Succinate + LL-2,6-Diaminoheptanedioate (R02734, EC 3.5.1.18). Catalysed by succinyl-diaminopimelate desuccinylase: CDEE_0484.
8. LL-2,6-Diaminoheptanedioate <=> meso-2,6-Diaminoheptanedioate (R02735, EC 5.1.1.7). Catalysed by diaminopimelate epimerase: CDEE_0126.
9. meso-2,6-Diaminoheptanedioate => L-Lysine. meso-2,6-Diaminoheptanedioate <=> L-Lysine + CO2 (R00451, EC 4.1.1.20). Catalysed by diaminopimelate decarboxylase: CDEE_0152.

## Reaction sequence 2
1. Phosphoenolpyruvate + D-Erythrose 4-phosphate => 2-Dehydro-3-deoxy-D-arabino-heptonate 7-phosphate. Phosphoenolpyruvate + D-Erythrose 4-phosphate + H2O <=> 2-Dehydro-3-deoxy-D-arabino-heptonate 7-phosphate + Orthophosphate (R01826, EC 2.5.1.54). Catalysed by 3-deoxy-7-phosphoheptulonate synthase: CDEE_0631.
2. 2-Dehydro-3-deoxy-D-arabino-heptonate 7-phosphate => 3-Dehydroquinate. 2-Dehydro-3-deoxy-D-arabino-heptonate 7-phosphate <=> 3-Dehydroquinate + Orthophosphate (R03083, EC 4.2.3.4). Catalysed by 3-dehydroquinate synthase: CDEE_0146.
3. 3-Dehydroquinate => 3-Dehydroshikimate. 3-Dehydroquinate <=> 3-Dehydroshikimate + H2O (R03084, EC 4.2.1.10). Catalysed by 3-dehydroquinate dehydratase II: CDEE_0051.
4. 3-Dehydroshikimate => Shikimate. Shikimate + NADP+ <=> 3-Dehydroshikimate + NADPH + H+ (R02413, EC 1.1.1.25). Catalysed by shikimate dehydrogenase: CDEE_0053.
5. Shikimate => Shikimate 3-phosphate. ATP + Shikimate <=> ADP + Shikimate 3-phosphate (R02412, EC 2.7.1.71). Catalysed by shikimate kinase: CDEE_0147.
6. Shikimate 3-phosphate => 5-O-(1-Carboxyvinyl)-3-phosphoshikimate. Phosphoenolpyruvate + Shikimate 3-phosphate <=> Orthophosphate + 5-O-(1-Carboxyvinyl)-3-phosphoshikimate (R03460, EC 2.5.1.19). Catalysed by 3-phosphoshikimate 1-carboxyvinyltransferase: CDEE_0712.
7. 5-O-(1-Carboxyvinyl)-3-phosphoshikimate => Chorismate. 5-O-(1-Carboxyvinyl)-3-phosphoshikimate <=> Chorismate + Orthophosphate (R01714, EC 4.2.3.5). Catalysed by chorismate synthase: CDEE_0461.

## Reaction sequence 3 (genes listed for only part of it)
1. 5-Phospho-alpha-D-ribose 1-diphosphate => 1-(5-Phospho-D-ribosyl)-ATP. 1-(5-Phospho-D-ribosyl)-ATP + Diphosphate <=> ATP + 5-Phospho-alpha-D-ribose 1-diphosphate (R01071, EC 2.4.2.17). Catalysed by ATP phosphoribosyltransferase: CDEE_0238; ATP phosphoribosyltransferase regulatory subunit: CDEE_0659.
2. 1-(5-Phospho-D-ribosyl)-ATP => Phosphoribosyl-AMP. 1-(5-Phospho-D-ribosyl)-ATP + H2O <=> Phosphoribosyl-AMP + Diphosphate (R04035, EC 3.6.1.31). Catalysed by phosphoribosyl-ATP pyrophosphohydrolase: CDEE_0228.
3. Phosphoribosyl-AMP => 5-(5-Phospho-D-ribosylaminoformimino)-1-(5-phosphoribosyl)-imidazole-4-carboxamide. Phosphoribosyl-AMP + H2O <=> 5-(5-Phospho-D-ribosylaminoformimino)-1-(5-phosphoribosyl)-imidazole-4-carboxamide (R04037, EC 3.5.4.19). Catalysed by phosphoribosyl-AMP cyclohydrolase: CDEE_0229.
4. 5-(5-Phospho-D-ribosylaminoformimino)-1-(5-phosphoribosyl)-imidazole-4-carboxamide <=> N-(5'-Phospho-D-1'-ribulosylformimino)-5-amino-1-(5''-phospho-D-ribosyl)-4-imidazolecarboxamide (R04640, EC 5.3.1.16). Catalysed by phosphoribosylformimino-5-aminoimidazole carboxamide ribotide isomerase: CDEE_0231.
5. N-(5'-Phospho-D-1'-ribulosylformimino)-5-amino-1-(5''-phospho-D-ribosyl)-4-imidazolecarboxamide => D-erythro-1-(Imidazol-4-yl)glycerol 3-phosphate. N-(5'-Phospho-D-1'-ribulosylformimino)-5-amino-1-(5''-phospho-D-ribosyl)-4-imidazolecarboxamide + L-Glutamine <=> D-erythro-1-(Imidazol-4-yl)glycerol 3-phosphate + 1-(5'-Phosphoribosyl)-5-amino-4-imidazolecarboxamide + L-Glutamate (R04558, EC 4.3.2.10). Catalysed by imidazole glycerol-phosphate synthase subunit HisF: CDEE_0230; imidazole glycerol-phosphate synthase subunit HisH: CDEE_0233.
6. D-erythro-1-(Imidazol-4-yl)glycerol 3-phosphate => 3-(Imidazol-4-yl)-2-oxopropyl phosphate. D-erythro-1-(Imidazol-4-yl)glycerol 3-phosphate <=> 3-(Imidazol-4-yl)-2-oxopropyl phosphate + H2O (R03457, EC 4.2.1.19). Catalysed by imidazoleglycerol-phosphate dehydratase: CDEE_0234.
7. 3-(Imidazol-4-yl)-2-oxopropyl phosphate => L-Histidinol phosphate. L-Histidinol phosphate + 2-Oxoglutarate <=> 3-(Imidazol-4-yl)-2-oxopropyl phosphate + L-Glutamate (R03243, EC 2.6.1.9). Catalysed by histidinol-phosphate aminotransferase: CDEE_0235, CDEE_0714.
8. L-Histidinol phosphate => L-Histidinol. Reaction R03013. No gene is listed for this step.
9. L-Histidinol => L-Histidinal. L-Histidinol + NAD+ <=> L-Histidinal + NADH + H+ (R03012, EC 1.1.1.23). Catalysed by histidinol dehydrogenase: CDEE_0237.
10. L-Histidinal => L-Histidine. L-Histidinal + H2O + NAD+ <=> L-Histidine + NADH + H+ (R01163, EC 1.1.1.23). Catalysed by histidinol dehydrogenase: CDEE_0237.

## Reaction sequence 4
1. Chorismate => Anthranilate. Chorismate + Ammonia <=> Anthranilate + Pyruvate + H2O (R00985, EC 4.1.3.27). Catalysed by anthranilate synthase component I: CDEE_0258; anthranilate synthase component II: CDEE_0257. Alternatively: Chorismate + L-Glutamine <=> Anthranilate + Pyruvate + L-Glutamate (R00986, EC 4.1.3.27). Catalysed by anthranilate synthase component I: CDEE_0258; anthranilate synthase component II: CDEE_0257.
2. Anthranilate => N-(5-Phospho-D-ribosyl)anthranilate. N-(5-Phospho-D-ribosyl)anthranilate + Diphosphate <=> Anthranilate + 5-Phospho-alpha-D-ribose 1-diphosphate (R01073, EC 2.4.2.18). Catalysed by anthranilate phosphoribosyltransferase: CDEE_0256.
3. N-(5-Phospho-D-ribosyl)anthranilate <=> 1-(2-Carboxyphenylamino)-1-deoxy-D-ribulose 5-phosphate (R03509, EC 5.3.1.24). Catalysed by phosphoribosylanthranilate isomerase: CDEE_0468.
4. 1-(2-Carboxyphenylamino)-1-deoxy-D-ribulose 5-phosphate => Indoleglycerol phosphate. 1-(2-Carboxyphenylamino)-1-deoxy-D-ribulose 5-phosphate <=> Indoleglycerol phosphate + CO2 + H2O (R03508, EC 4.1.1.48). Catalysed by indole-3-glycerol phosphate synthase: CDEE_0255.
5. Indoleglycerol phosphate => L-Tryptophan. L-Serine + Indoleglycerol phosphate <=> L-Tryptophan + D-Glyceraldehyde 3-phosphate + H2O (R02722, EC 4.2.1.20). Catalysed by tryptophan synthase alpha chain: CDEE_0768; tryptophan synthase beta chain: CDEE_0770.

## Reaction sequence 5
1. L-Glutamate => N-Acetyl-L-glutamate. Acetyl-CoA + L-Glutamate <=> CoA + N-Acetyl-L-glutamate (R00259, EC 2.3.1.1). Catalysed by glutamate N-acetyltransferase / amino-acid N-acetyltransferase: CDEE_0289; amino-acid N-acetyltransferase: CDEE_0432.
2. N-Acetyl-L-glutamate => N-Acetyl-L-glutamate 5-phosphate. ATP + N-Acetyl-L-glutamate <=> ADP + N-Acetyl-L-glutamate 5-phosphate (R02649, EC 2.7.2.8). Catalysed by acetylglutamate kinase: CDEE_0096.
3. N-Acetyl-L-glutamate 5-phosphate => N-Acetyl-L-glutamate 5-semialdehyde. N-Acetyl-L-glutamate 5-semialdehyde + Orthophosphate + NADP+ <=> N-Acetyl-L-glutamate 5-phosphate + NADPH + H+ (R03443, EC 1.2.1.38). Catalysed by N-acetyl-gamma-glutamyl-phosphate reductase: CDEE_0037.
4. N-Acetyl-L-glutamate 5-semialdehyde => N-Acetylornithine. N-Acetylornithine + 2-Oxoglutarate <=> N-Acetyl-L-glutamate 5-semialdehyde + L-Glutamate (R02283, EC 2.6.1.11). Catalysed by acetylornithine/N-succinyldiaminopimelate aminotransferase: CDEE_0217.
5. N-Acetylornithine => L-Ornithine. N-Acetylornithine + L-Glutamate <=> L-Ornithine + N-Acetyl-L-glutamate (R02282, EC 2.3.1.35). Catalysed by glutamate N-acetyltransferase / amino-acid N-acetyltransferase: CDEE_0289.

## Reaction sequence 6
1. D-Fructose 6-phosphate + D-Glyceraldehyde 3-phosphate <=> D-Erythrose 4-phosphate + D-Xylulose 5-phosphate (R01067, EC 2.2.1.1). Catalysed by transketolase: CDEE_0352.
2. D-Erythrose 4-phosphate + D-Fructose 6-phosphate <=> Sedoheptulose 7-phosphate + D-Glyceraldehyde 3-phosphate. Sedoheptulose 7-phosphate + D-Glyceraldehyde 3-phosphate <=> D-Erythrose 4-phosphate + D-Fructose 6-phosphate (R08575, EC 2.2.1.2). Catalysed by transaldolase: CDEE_0368.
3. Sedoheptulose 7-phosphate + D-Glyceraldehyde 3-phosphate <=> D-Ribose 5-phosphate + D-Xylulose 5-phosphate (R01641, EC 2.2.1.1). Catalysed by transketolase: CDEE_0352.
4. D-Xylulose 5-phosphate <=> D-Ribulose 5-phosphate. D-Ribulose 5-phosphate <=> D-Xylulose 5-phosphate (R01529, EC 5.1.3.1). Catalysed by ribulose-phosphate 3-epimerase: CDEE_0261.
5. D-Ribulose 5-phosphate <=> D-Ribose 5-phosphate. D-Ribose 5-phosphate <=> D-Ribulose 5-phosphate (R01056, EC 5.3.1.6). Catalysed by ribose 5-phosphate isomerase A: CDEE_0429.

## Reaction sequence 7
1. Chorismate <=> Prephenate (R01715, EC 5.4.99.5). Catalysed by chorismate mutase / prephenate dehydratase: CDEE_0715.
2. Prephenate => Phenylpyruvate. Prephenate <=> Phenylpyruvate + H2O + CO2 (R01373, EC 4.2.1.51). Catalysed by chorismate mutase / prephenate dehydratase: CDEE_0715.
3. Phenylpyruvate => L-Phenylalanine. L-Phenylalanine + 2-Oxoglutarate <=> Phenylpyruvate + L-Glutamate (R00694, EC 2.6.1.57, 2.6.1.9). Catalysed by histidinol-phosphate aminotransferase: CDEE_0235, CDEE_0714; aromatic-amino-acid transaminase: CDEE_0492.

## Reaction sequence 8
1. Chorismate => Prephenate. Reaction R01715 (CDEE_0715), as in step 1 of reaction sequence 7.
2. Prephenate => 3-(4-Hydroxyphenyl)pyruvate. Prephenate + NAD+ <=> 3-(4-Hydroxyphenyl)pyruvate + CO2 + NADH + H+ (R01728, EC 1.3.1.12). Catalysed by prephenate dehydrogenase: CDEE_0713.
3. 3-(4-Hydroxyphenyl)pyruvate => L-Tyrosine. L-Tyrosine + 2-Oxoglutarate <=> 3-(4-Hydroxyphenyl)pyruvate + L-Glutamate (R00734, EC 2.6.1.57, 2.6.1.9). Catalysed by histidinol-phosphate aminotransferase: CDEE_0235, CDEE_0714; aromatic-amino-acid transaminase: CDEE_0492.

## Reaction sequence 9 (genes listed for only part of it)
1. Pyruvate => (S)-2-Acetolactate. (S)-2-Acetolactate + CO2 <=> 2 Pyruvate (R00226, EC 2.2.1.6). Catalysed by acetolactate synthase I/II/III large subunit: CDEE_0819; acetolactate synthase I/III small subunit: CDEE_0818.
2. (S)-2-Acetolactate <=> 3-Hydroxy-3-methyl-2-oxobutanoic acid (R05071, EC 1.1.1.86). Catalysed by ketol-acid reductoisomerase: CDEE_0817.
3. 3-Hydroxy-3-methyl-2-oxobutanoic acid => (R)-2,3-Dihydroxy-3-methylbutanoate. (R)-2,3-Dihydroxy-3-methylbutanoate + NADP+ <=> 3-Hydroxy-3-methyl-2-oxobutanoic acid + NADPH + H+ (R04440, EC 1.1.1.86). Catalysed by ketol-acid reductoisomerase: CDEE_0817.
  Alternative to steps 2-3: (S)-2-Acetolactate => (R)-2,3-Dihydroxy-3-methylbutanoate. (R)-2,3-Dihydroxy-3-methylbutanoate + NADP+ <=> (S)-2-Acetolactate + NADPH + H+ (R04439, EC 1.1.1.86). Catalysed by ketol-acid reductoisomerase: CDEE_0817.
4. (R)-2,3-Dihydroxy-3-methylbutanoate => 3-Methyl-2-oxobutanoic acid. (R)-2,3-Dihydroxy-3-methylbutanoate <=> 3-Methyl-2-oxobutanoic acid + H2O (R04441, EC 4.2.1.9). Catalysed by dihydroxy-acid dehydratase: CDEE_0297.
5. 3-Methyl-2-oxobutanoic acid <=> L-Valine. Reaction R01214. No gene is listed for this step.
6. New starting compound: 2-Oxobutanoate => (S)-2-Aceto-2-hydroxybutanoate. Pyruvate + 2-Oxobutanoate <=> (S)-2-Aceto-2-hydroxybutanoate + CO2 (R08648, EC 2.2.1.6). Catalysed by acetolactate synthase I/II/III large subunit: CDEE_0819; acetolactate synthase I/III small subunit: CDEE_0818.
7. (S)-2-Aceto-2-hydroxybutanoate <=> (R)-3-Hydroxy-3-methyl-2-oxopentanoate (R05069, EC 1.1.1.86). Catalysed by ketol-acid reductoisomerase: CDEE_0817.
8. (R)-3-Hydroxy-3-methyl-2-oxopentanoate => (R)-2,3-Dihydroxy-3-methylpentanoate. (R)-2,3-Dihydroxy-3-methylpentanoate + NADP+ <=> (R)-3-Hydroxy-3-methyl-2-oxopentanoate + NADPH + H+ (R05068, EC 1.1.1.86). Catalysed by ketol-acid reductoisomerase: CDEE_0817.
9. (R)-2,3-Dihydroxy-3-methylpentanoate => (S)-3-Methyl-2-oxopentanoic acid. (R)-2,3-Dihydroxy-3-methylpentanoate <=> (S)-3-Methyl-2-oxopentanoic acid + H2O (R05070, EC 4.2.1.9). Catalysed by dihydroxy-acid dehydratase: CDEE_0297.
10. (S)-3-Methyl-2-oxopentanoic acid <=> L-Isoleucine. Reaction R02199. No gene is listed for this step.

## Reaction sequence 10 (genes listed for only part of it)
1. Glycerone phosphate <=> D-Glyceraldehyde 3-phosphate. D-Glyceraldehyde 3-phosphate <=> Glycerone phosphate (R01015, EC 5.3.1.1). Catalysed by triosephosphate isomerase (TIM): CDEE_0812.
2. D-Glyceraldehyde 3-phosphate <=> 3-Phospho-D-glyceroyl phosphate. D-Glyceraldehyde 3-phosphate + Orthophosphate + NAD+ <=> 3-Phospho-D-glyceroyl phosphate + NADH + H+ (R01061, EC 1.2.1.12). Catalysed by glyceraldehyde 3-phosphate dehydrogenase (phosphorylating): CDEE_0353.
3. 3-Phospho-D-glyceroyl phosphate <=> 3-Phospho-D-glycerate. ATP + 3-Phospho-D-glycerate <=> ADP + 3-Phospho-D-glyceroyl phosphate (R01512, EC 2.7.2.3). Catalysed by phosphoglycerate kinase: CDEE_0354.
4. 3-Phospho-D-glycerate <=> 2-Phospho-D-glycerate. 2-Phospho-D-glycerate <=> 3-Phospho-D-glycerate (R01518, EC 5.4.2.11). Catalysed by 2,3-bisphosphoglycerate-dependent phosphoglycerate mutase: CDEE_0068.
5. 2-Phospho-D-glycerate <=> Phosphoenolpyruvate. 2-Phospho-D-glycerate <=> Phosphoenolpyruvate + H2O (R00658, EC 4.2.1.11). Catalysed by enolase 1/2/3: CDEE_0732.
6. Phosphoenolpyruvate => Pyruvate. Reaction R00200. No gene is listed for this step.

## Reaction sequence 11 (genes listed for only part of it)
1. L-Aspartate => 4-Phospho-L-aspartate. Reaction R00480 (CDEE_0401), as in step 1 of reaction sequence 1.
2. 4-Phospho-L-aspartate => L-Aspartate 4-semialdehyde. Reaction R02291 (CDEE_0466), as in step 2 of reaction sequence 1.
3. L-Aspartate 4-semialdehyde => L-Homoserine. L-Homoserine + NAD+ <=> L-Aspartate 4-semialdehyde + NADH + H+ (R01773, EC 1.1.1.3). Catalysed by homoserine dehydrogenase: CDEE_0640. Alternatively: L-Homoserine + NADP+ <=> L-Aspartate 4-semialdehyde + NADPH + H+ (R01775, EC 1.1.1.3). Catalysed by homoserine dehydrogenase: CDEE_0640.
4. L-Homoserine => O-Phospho-L-homoserine. Reaction R01771. No gene is listed for this step.
5. O-Phospho-L-homoserine => L-Threonine. Reaction R01466. No gene is listed for this step.

## Reaction sequence 12 (genes listed for only part of it)
1. Pyruvate => (R)-2-Methylmalate. Reaction R07399. No gene is listed for this step.
2. (R)-2-Methylmalate => 2-Methylmaleate. (R)-2-Methylmalate <=> 2-Methylmaleate + H2O (R03896, EC 4.2.1.35). Catalysed by 3-isopropylmalate/(R)-2-methylmalate dehydratase large subunit: CDEE_0462; 3-isopropylmalate/(R)-2-methylmalate dehydratase small subunit: CDEE_0463.
3. 2-Methylmaleate => D-erythro-3-Methylmalate. 2-Methylmaleate + H2O <=> D-erythro-3-Methylmalate (R03898, EC 4.2.1.35). Catalysed by 3-isopropylmalate/(R)-2-methylmalate dehydratase large subunit: CDEE_0462; 3-isopropylmalate/(R)-2-methylmalate dehydratase small subunit: CDEE_0463.
4. D-erythro-3-Methylmalate => 2-Oxobutanoate. 2-Oxobutanoate + CO2 + NADH + H+ <=> D-erythro-3-Methylmalate + NAD+ (R00994, EC 1.1.1.85). Catalysed by 3-isopropylmalate dehydrogenase: CDEE_0465.

## Further reactions
  L-Threonine => 2-Oxobutanoate. L-Threonine <=> 2-Oxobutanoate + Ammonia (R00996, EC 4.3.1.19). Catalysed by threonine dehydratase: CDEE_0080.
  L-Methionine => S-Adenosyl-L-methionine. Orthophosphate + Diphosphate + S-Adenosyl-L-methionine <=> ATP + L-Methionine + H2O (R00177, EC 2.5.1.6). Catalysed by S-adenosylmethionine synthetase: CDEE_0125.
  Carbamoyl phosphate + L-Ornithine => L-Citrulline. Carbamoyl phosphate + L-Ornithine <=> Orthophosphate + L-Citrulline (R01398, EC 2.1.3.3). Catalysed by ornithine carbamoyltransferase: CDEE_0623.
  D-Fructose 1,6-bisphosphate <=> D-Glyceraldehyde 3-phosphate. D-Fructose 1,6-bisphosphate <=> Glycerone phosphate + D-Glyceraldehyde 3-phosphate (R01068, EC 4.1.2.13). Catalysed by fructose-bisphosphate aldolase, class II: CDEE_0356.
  3-Phosphonooxypyruvate <=> O-Phospho-L-serine. O-Phospho-L-serine + 2-Oxoglutarate <=> 3-Phosphonooxypyruvate + L-Glutamate (R04173, EC 2.6.1.52). Catalysed by phosphoserine aminotransferase: CDEE_0716.
  Prephenate => L-Arogenate. Oxaloacetate + L-Arogenate <=> L-Aspartate + Prephenate (R01731, EC 2.6.1.57). Catalysed by aromatic-amino-acid transaminase: CDEE_0492.
  L-Arogenate => L-Phenylalanine. L-Arogenate <=> L-Phenylalanine + H2O + CO2 (R00691, EC 4.2.1.51). Catalysed by chorismate mutase / prephenate dehydratase: CDEE_0715.
  D-Ribose 5-phosphate => 5-Phospho-alpha-D-ribose 1-diphosphate. ATP + D-Ribose 5-phosphate <=> AMP + 5-Phospho-alpha-D-ribose 1-diphosphate (R01049, EC 2.7.6.1). Catalysed by ribose-phosphate pyrophosphokinase: CDEE_0321.
  3-Methyl-2-oxobutanoic acid => alpha-Isopropylmalate. alpha-Isopropylmalate + CoA <=> Acetyl-CoA + 3-Methyl-2-oxobutanoic acid + H2O (R01213, EC 2.3.3.13). Catalysed by 2-isopropylmalate synthase: CDEE_0220.
  alpha-Isopropylmalate => (2R,3S)-3-Isopropylmalate. (2R,3S)-3-Isopropylmalate <=> alpha-Isopropylmalate (R10170, EC 4.2.1.33). Catalysed by 3-isopropylmalate/(R)-2-methylmalate dehydratase large subunit: CDEE_0462; 3-isopropylmalate/(R)-2-methylmalate dehydratase small subunit: CDEE_0463.
  (2R,3S)-3-Isopropylmalate => 4-Methyl-2-oxopentanoate. (2R,3S)-3-Isopropylmalate + NAD+ <=> 4-Methyl-2-oxopentanoate + CO2 + NADH + H+ (R10052, EC 1.1.1.85). Catalysed by 3-isopropylmalate dehydrogenase: CDEE_0465.
  Glycine <=> L-Serine. 5,10-Methylenetetrahydrofolate + Glycine + H2O <=> Tetrahydrofolate + L-Serine (R00945, EC 2.1.2.1). Catalysed by glycine hydroxymethyltransferase: CDEE_0031.
  L-Serine => Pyruvate. L-Serine <=> Pyruvate + Ammonia (R00220, EC 4.3.1.19). Catalysed by threonine dehydratase: CDEE_0080.
  L-Histidinol => L-Histidine. L-Histidinol + 2 NAD+ + H2O <=> L-Histidine + 2 NADH + 2 H+ (R01158, EC 1.1.1.23). Catalysed by histidinol dehydrogenase: CDEE_0237.

This pathway is Biosynthesis of amino acids - Candidatus Kinetoplastidibacterium crithidiae TCC036E.
KEGG pathway kct01230
Class: Pathway map

This map presents a modular architecture of the biosynthesis pathways of twenty amino acids, which may be viewed as consisting of the core part and its extensions. The core part is the KEGG module for conversion of three-carbon compounds from glyceraldehyde-3P to pyruvate, together with the pathways around serine and glycine. This KEGG module is the most conserved one in the KEGG MODULE database and is found in almost all the completely sequenced genomes. The extensions are the pathways containing the reaction modules RM001, RM033, RM032, and RM002 for biosynthesis of branched-chain amino acids (left) and basic amino acids (bottom), and the pathways for biosynthesis of histidine and aromatic amino acids (top right). It is interesting to note that the so-called essential amino acids that cannot be synthesized in human and other organisms generally appear in these extensions. Furthermore, the bottom extension of basic amino acids appears to be most divergent containing multiple pathways for lysine biosynthesis and multiple gene sets for arginine biosynthesis.

## Modules complete in this genome
  Shikimate pathway, phosphoenolpyruvate + erythrose-4P => chorismate (M00022)
  Tryptophan biosynthesis, chorismate => tryptophan (M00023)
  Phenylalanine biosynthesis, chorismate => phenylpyruvate => phenylalanine (M00024)
  Tyrosine biosynthesis, chorismate => HPP => tyrosine (M00025)
  Histidine biosynthesis, PRPP => histidine (M00026)
  Ornithine biosynthesis, glutamate => ornithine (M00028)
  PRPP biosynthesis, ribose-5P => PRPP (M00005)
  Pentose phosphate pathway, non-oxidative phase, fructose-6P => ribose-5P (M00007)
  Lysine biosynthesis, succinyl-DAP pathway, aspartate => lysine (M00016)
  Leucine biosynthesis, 2-oxoisovalerate => 2-oxoisocaproate (M00432)
